Starch and sucrose metabolism - Haloferax volcanii DS2
KEGG pathway hvo00500
Organism: Haloferax volcanii DS2 (Prokaryotes > Archaea > Methanobacteriota > Haloferax)
Genes are placed on KEGG's reference pathway by orthology. The organism may not use every step.
Class: Metabolism > Carbohydrate metabolism

## Reactions
- Starch => D-Glucose 1-phosphate. Starch + Orthophosphate <=> Amylose + D-Glucose 1-phosphate (R02111, EC 2.4.1.1). Catalysed by 4-alpha-glucanotransferase: malQ (HVO_1683).
- D-Glucose 1-phosphate <=> D-Glucose 6-phosphate (R08639, EC 5.4.2.2). Catalysed by phosphomannomutase / phosphoglucomutase: pmm4 (HVO_2989).
- D-Glucose => D-Glucose 6-phosphate. ATP + D-Glucose <=> ADP + D-Glucose 6-phosphate (R00299, EC 2.7.1.2). Catalysed by glucokinase: glcK (HVO_0403).
- D-Glucose 6-phosphate <=> D-Fructose 6-phosphate (R00771, EC 5.3.1.9). Catalysed by glucose-6-phosphate isomerase: pgi (HVO_1967).
- Maltose => D-Glucose + Amylose. Amylose + n D-Glucose <=> n Maltose (R05196, EC 2.4.1.25). Catalysed by 4-alpha-glucanotransferase: malQ.
